Propanoate metabolism in Ureaplasma urealyticum serovar 11 str ATCC 33695
Subsystem of AGORA2 Ureaplasma urealyticum serovar 11 str ATCC 33695, a genome-scale metabolic model of Ureaplasma urealyticum serovar 11 str ATCC 33695, version 2.01. It holds 3 reactions and 4 genes.

1. Propanoyl-CoA:acetyl-CoA C-acyltransferase
   choloyl-CoA(4-) + Propanoyl-CoA <-> 3alpha,7alpha,12alpha-trihydroxy-24-oxo-5beta-cholestan-26-oyl-CoA(4-) + CoA  (cytosol)
   Genes: WP_004025697.1

2. Phosphate acetyltransferase, EC 2.3.1.8
   phosphate + Propanoyl-CoA -> CoA + Propanoyl phosphate  (cytosol)
   Genes: UUR11_RS01835

3. Propionate kinase, EC 2.7.2.1
   ADP + Propanoyl phosphate <-> ATP + Propionate  (cytosol)
   Genes: UUR11_RS00655 or WP_004026649.1